Pathway: Polyketide sugar unit biosynthesis - Bacillus anthracis SVA11
KEGG pathway bans00523
Organism: Bacillus anthracis SVA11 (Prokaryotes > Bacteria > Bacilli > Bacillus)
Genes are placed on KEGG's reference pathway by orthology. The organism may not use every step.
Class: Metabolism > Metabolism of terpenoids and polyketides

## dTDP-L-Rha biosynthesis, Glc-1P => dTDP-L-Rha (module M00793, complete in this genome)
(1) D-Glucose 1-phosphate => dTDP-glucose. dTTP + D-Glucose 1-phosphate <=> Diphosphate + dTDP-glucose (R02328, EC 2.7.7.24). Catalysed by glucose-1-phosphate thymidylyltransferase: BAPAT_1157.
(2) dTDP-glucose => dTDP-4-oxo-6-deoxy-D-glucose. dTDP-glucose <=> dTDP-4-oxo-6-deoxy-D-glucose + H2O (R06513, EC 4.2.1.46). Catalysed by dTDP-glucose 4,6-dehydratase: BAPAT_1159.
(3) dTDP-4-oxo-6-deoxy-D-glucose <=> dTDP-4-dehydro-beta-L-rhamnose (R06514, EC 5.1.3.13). Catalysed by dTDP-4-dehydrorhamnose 3,5-epimerase: BAPAT_1158.
(4) dTDP-4-dehydro-beta-L-rhamnose => dTDP-L-rhamnose. dTDP-L-rhamnose + NADP+ <=> dTDP-4-dehydro-beta-L-rhamnose + NADPH + H+ (R02777, EC 1.1.1.133). Catalysed by dTDP-4-dehydrorhamnose reductase: BAPAT_1160.

## Compounds on the reference map, across all species
D-Glucose 1-phosphate; dTDP-4-dehydro-beta-L-rhamnose; dTDP-glucose; dTDP-6-deoxy-beta-L-talose; dTDP-L-rhamnose; dTDP-4-amino-4,6-dideoxy-D-glucose; dTDP-D-glucuronate; dTDP-3,4-dioxo-2,6-dideoxy-D-glucose; dTDP-D-fucose; dTDP-4-dimethylamino-4,6-dideoxy-5-C-methyl-D-allose; dTDP-4-oxo-5-C-methyl-L-rhamnose; dTDP-4-amino-4,6-dideoxy-5-C-methyl-D-allose; dTDP-4-oxo-6-deoxy-D-glucose; dTDP-3-oxo-6-deoxy-D-glucose; dTDP-3-oxo-4,6-dideoxy-D-glucose; dTDP-3-amino-3,4,6-trideoxy-D-glucose; dTDP-D-desosamine; dTDP-6-deoxy-D-allose; dTDP-3-methyl-4-oxo-2,6-dideoxy-L-allose; dTDP-L-mycarose; Maltol; dTDP-L-megosamine; dTDP-L-olivose; dTDP-L-oleandrose; dTDP-4-oxo-2,6-dideoxy-D-glucose; dTDP-3-amino-3,6-dideoxy-D-glucose; dTDP-4-oxo-6-deoxy-D-allose; dTDP-4-oxo-2,6-dideoxy-L-mannose; dTDP-4-oxo-2,6-dideoxy-D-allose; dTDP-D-mycaminose; dTDP-3-amino-2,3,6-trideoxy-4-keto-D-glucose; dTDP-5-dimethyl-L-lyxose; dTDP-3-oxo-2,6-dideoxy-D-glucose; dTDP-2,6-dideoxy-D-kanosamine; dTDP-D-angolosamine; dTDP-4-oxo-2,3,6-trideoxy-D-glucose; dTDP-4-amino-2,3,4,6-tetradeoxy-D-glucose; dTDP-D-forosamine; dTDP-3-methyl-4-oxo-2,6-dideoxy-D-glucose; dTDP-3-amino-3,6-dideoxy-alpha-D-galactopyranose; dTDP-3-dimethylamino-3,6-dideoxy-alpha-D-galactopyranose; dTDP-3-dehydro-6-deoxy-alpha-D-galactopyranose; dTDP-3-acetamido-3,6-dideoxy-alpha-D-galactopyranose; dTDP-alpha-D-fucofuranose; dTDP-3-O-methyl-4-oxo-2,6-dideoxy-L-mannose; dTDP-3-N,N-dimethylamino-2,3,6-trideoxy-4-keto-D-glucose; dTDP-3-N,N-dimethylamino-4-oxo-2,3,6-trideoxy-L-allose; dTDP-4-hydroxyamino-4,6-dideoxy-alpha-D-glucose; dTDP-4-deoxy-4-thio-alpha-D-digitoxose; dTDP-3-O-methyl-beta-L-rhamnose; dTDP-4-oxo-alpha-D-xylose; dTDP-4-oxo-2-deoxy-alpha-D-pentos-2-ene; dTDP-4-oxo-2-deoxy-beta-L-xylose; dTDP-4-amino-2,4-dideoxy-beta-L-xylose; dTDP-4-methylamino-2,4-dideoxy-beta-L-xylose; dTDP-4-ethylamino-3-O-methyl-2,4-dideoxy-L-threo-pentopyranose; dTDP-3-methyl-4-oxo-alpha-D-ribopyranose; dTDP-madurosamine

## Modules complete in this genome
- dTDP-L-Rha biosynthesis, Glc-1P => dTDP-L-Rha (M00793)

## Related pathways
- Novobiocin biosynthesis; Amino sugar and nucleotide sugar metabolism; Streptomycin biosynthesis
